toxoflavin biosynthesis in Acinetobacter baylyi ADP1
Subsystem of Published model iAbaylyiV4, a genome-scale metabolic model of Acinetobacter baylyi ADP1. It holds 2 reactions and 1 gene.
The model file names no subsystems; reactions are grouped by the subsystem or pathway that their identifiers have in BiGG, VMH, KEGG or MetaCyc, so a group may be only a fragment of its pathway.

1. diaminohydroxyphosphoribosylaminopyrimidine deaminase (riboflavin-specific deaminase) (RIBOFLAVINSYNDEAM-RXN)
   2,5-diamino-6-(ribosylamino)-4-(3h)-pyrimidinone 5'-phosphate + h2o → 5-amino-6-(ribosylamino)-2,4-(1h,3h)-pyrimidinedione 5'-phosphate + nh4+  (cytosol)
   Genes: ribD

2. 5-amino-6-(5- phosphoribosylamino)uracil reductase (htp reductase) (RIBOFLAVINSYNREDUC-RXN)
   5-amino-6-(ribosylamino)-2,4-(1h,3h)-pyrimidinedione 5'-phosphate + nadph ⇌ 5-amino-2,6-dioxy-4-(5'-phosphoribitylamino)pyrimidine + nadp  (cytosol)
   Genes: ribD